filtered-Reactions.tbl (DriesClose/Validation-PaRMMoSaHN): L-arginine biosynthesis IV (archaebacteria)
Organism: an organism or community that the file does not name
5 reactions and 6 genes.

1. hydrogen-carbonate:L-glutamine amido-ligase (ADP-forming, carbamate-phosphorylating), EC 6.3.5.5, 2.7.2.9
   H2O + 2 ATP + L-Glutamine + H2CO3 → 2 H+ + 2 ADP + Phosphate + L-Glutamate + Carbamoylphosphate  (cytosol)
   Genes: (KMAKEL_05115 or KMAKEL_12710) and KMAKEL_05120
   KEGG R00575; MetaNetX MNXR96485

2. Carbamoyl-phosphate:L-ornithine carbamoyltransferase, EC 2.1.3.3
   Carbamoylphosphate + Ornithine → H+ + Phosphate + Citrulline  (cytosol)
   Genes: KMAKEL_07565
   KEGG R01398; MetaNetX MNXR102137

3. L-Citrulline:L-aspartate ligase (AMP-forming), EC 6.3.4.5
   ATP + L-Aspartate + Citrulline → 2 H+ + AMP + PPi + L-Argininosuccinate  (cytosol)
   Genes: KMAKEL_05600
   MetaNetX MNXR95949

4. 2-(Nomega-L-arginino)succinate arginine-lyase (fumarate-forming), EC 4.3.2.1
   L-Argininosuccinate ⇌ Fumarate + L-Arginine  (cytosol)
   Genes: KMAKEL_01325
   MetaNetX MNXR95948

5. rxn07456, EC 6.3.5.5, 2.7.2.9
   NH3 + 2 ATP + H2CO3 → 2 H+ + 2 ADP + Phosphate + Carbamoylphosphate  (cytosol)
   Genes: (KMAKEL_05115 or KMAKEL_12710) and KMAKEL_05120
   KEGG R07641; MetaNetX MNXR96486